pcSecKmarx (edkerk/pcSecYeastSpecies): Reactions with no subsystem (part 50 of 112)
Organism: an organism or community that the file does not name
17112 reactions and 738 genes.

- 2405 ATP + 2405 H2O + KLMA 20443 subunit -> 2405 H+ + 2405 ADP + 2405 phosphate + 73 L-glycine + 199 L-serine + 116 L-glutamate + 59 L-glutamine + 111 L-aspartate + 101 L-alanine + 102 L-asparagine + 62 L-arginine + 80 L-threonine + 29 L-cysteine + 13 L-tryptophan + 35 L-methionine + 236 L-leucine + 124 L-valine + 140 L-isoleucine + 152 L-lysine + 48 L-proline + 31 L-histidine + 89 L-phenylalanine + 51 L-tyrosine in the cytoplasm. r_KLMA_20443_subunit_degradation, no gene assigned.
- 621 ATP + 621 H2O + KLMA 20478 subunit -> 621 H+ + 621 ADP + 621 phosphate + 27 L-glycine + 29 L-serine + 47 L-glutamate + 10 L-glutamine + 29 L-aspartate + 31 L-alanine + 14 L-asparagine + 27 L-arginine + 21 L-threonine + 9 L-cysteine + 6 L-tryptophan + 11 L-methionine + 44 L-leucine + 35 L-valine + 24 L-isoleucine + 67 L-lysine + 21 L-proline + 8 L-histidine + 4 L-phenylalanine + 15 L-tyrosine in the cytoplasm. r_KLMA_20478_subunit_degradation, no gene assigned.
- 838 ATP + 838 H2O + KLMA 20508 subunit -> 838 H+ + 838 ADP + 838 phosphate + 18 L-glycine + 56 L-serine + 33 L-glutamate + 31 L-glutamine + 45 L-aspartate + 35 L-alanine + 48 L-asparagine + 13 L-arginine + 28 L-threonine + 13 L-cysteine + L-tryptophan + 9 L-methionine + 87 L-leucine + 34 L-valine + 54 L-isoleucine + 57 L-lysine + 24 L-proline + 8 L-histidine + 29 L-phenylalanine + 23 L-tyrosine in the cytoplasm. r_KLMA_20508_subunit_degradation, no gene assigned.
- 644 ATP + 644 H2O + KLMA 20630 subunit -> 644 H+ + 644 ADP + 644 phosphate + 19 L-glycine + 35 L-serine + 60 L-glutamate + 11 L-glutamine + 35 L-aspartate + 20 L-alanine + 47 L-asparagine + 31 L-arginine + 26 L-threonine + 2 L-cysteine + 9 L-tryptophan + 7 L-methionine + 31 L-leucine + 29 L-valine + 18 L-isoleucine + 51 L-lysine + 15 L-proline + 11 L-histidine + 28 L-phenylalanine + 12 L-tyrosine in the cytoplasm. r_KLMA_20630_subunit_degradation, no gene assigned.
- 1141 ATP + 1141 H2O + KLMA 20662 subunit -> 1141 H+ + 1141 ADP + 1141 phosphate + 42 L-glycine + 83 L-serine + 113 L-glutamate + 31 L-glutamine + 84 L-aspartate + 54 L-alanine + 46 L-asparagine + 51 L-arginine + 35 L-threonine + 7 L-tryptophan + 20 L-methionine + 57 L-leucine + 41 L-valine + 42 L-isoleucine + 109 L-lysine + 22 L-proline + 10 L-histidine + 21 L-phenylalanine + 11 L-tyrosine in the cytoplasm. r_KLMA_20662_subunit_degradation, no gene assigned.
- 798 ATP + 798 H2O + KLMA 20682 subunit -> 798 H+ + 798 ADP + 798 phosphate + 22 L-glycine + 57 L-serine + 100 L-glutamate + 26 L-glutamine + 61 L-aspartate + 34 L-alanine + 38 L-asparagine + 21 L-arginine + 25 L-threonine + 3 L-tryptophan + 9 L-methionine + 47 L-leucine + 32 L-valine + 29 L-isoleucine + 60 L-lysine + 15 L-proline + 5 L-histidine + 21 L-phenylalanine + 10 L-tyrosine in the cytoplasm. r_KLMA_20682_subunit_degradation, no gene assigned.
- 856 ATP + 856 H2O + KLMA 20683 subunit -> 856 H+ + 856 ADP + 856 phosphate + 21 L-glycine + 42 L-serine + 74 L-glutamate + 12 L-glutamine + 39 L-aspartate + 49 L-alanine + 35 L-asparagine + 38 L-arginine + 43 L-threonine + 3 L-cysteine + 2 L-tryptophan + 17 L-methionine + 78 L-leucine + 44 L-valine + 33 L-isoleucine + 62 L-lysine + 22 L-proline + 13 L-histidine + 20 L-phenylalanine + 13 L-tyrosine in the cytoplasm. r_KLMA_20683_subunit_degradation, no gene assigned.
- 1008 ATP + 1008 H2O + KLMA 20693 subunit -> 1008 H+ + 1008 ADP + 1008 phosphate + 36 L-glycine + 60 L-serine + 75 L-glutamate + 39 L-glutamine + 57 L-aspartate + 48 L-alanine + 22 L-asparagine + 37 L-arginine + 38 L-threonine + 3 L-cysteine + 2 L-tryptophan + 18 L-methionine + 88 L-leucine + 32 L-valine + 43 L-isoleucine + 89 L-lysine + 27 L-proline + 16 L-histidine + 29 L-phenylalanine + 18 L-tyrosine in the cytoplasm. r_KLMA_20693_subunit_degradation, no gene assigned.
- 284 ATP + 284 H2O + KLMA 20738 subunit -> 284 H+ + 284 ADP + 284 phosphate + 14 L-glycine + 15 L-serine + 17 L-glutamate + 15 L-glutamine + 15 L-aspartate + 19 L-alanine + 6 L-asparagine + 19 L-arginine + 13 L-threonine + 5 L-methionine + 14 L-leucine + 6 L-valine + 8 L-isoleucine + 34 L-lysine + 8 L-proline + 6 L-histidine + 6 L-phenylalanine in the cytoplasm. r_KLMA_20738_subunit_degradation, no gene assigned.
- 663 ATP + 663 H2O + KLMA 20739 subunit -> 663 H+ + 663 ADP + 663 phosphate + 28 L-glycine + 48 L-serine + 27 L-glutamate + 28 L-glutamine + 28 L-aspartate + 30 L-alanine + 25 L-asparagine + 14 L-arginine + 46 L-threonine + 9 L-cysteine + 3 L-tryptophan + 10 L-methionine + 52 L-leucine + 36 L-valine + 33 L-isoleucine + 34 L-lysine + 14 L-proline + 18 L-histidine + 15 L-phenylalanine + 13 L-tyrosine in the cytoplasm. r_KLMA_20739_subunit_degradation, no gene assigned.
- 267 ATP + 267 H2O + KLMA 30083 subunit -> 267 H+ + 267 ADP + 267 phosphate + 10 L-glycine + 14 L-serine + 19 L-glutamate + 9 L-glutamine + 12 L-aspartate + 11 L-alanine + 10 L-asparagine + 11 L-arginine + 15 L-threonine + 4 L-tryptophan + 4 L-methionine + 22 L-leucine + 14 L-valine + 6 L-isoleucine + 26 L-lysine + 13 L-proline + L-histidine + 2 L-phenylalanine + 4 L-tyrosine in the cytoplasm. r_KLMA_30083_subunit_degradation, no gene assigned.
- 2795 ATP + 2795 H2O + KLMA 30128 subunit -> 2795 H+ + 2795 ADP + 2795 phosphate + 68 L-glycine + 178 L-serine + 140 L-glutamate + 74 L-glutamine + 156 L-aspartate + 112 L-alanine + 116 L-asparagine + 83 L-arginine + 109 L-threonine + 26 L-cysteine + 22 L-tryptophan + 62 L-methionine + 240 L-leucine + 142 L-valine + 147 L-isoleucine + 150 L-lysine + 76 L-proline + 52 L-histidine + 106 L-phenylalanine + 92 L-tyrosine in the cytoplasm. r_KLMA_30128_subunit_degradation, no gene assigned.
- 495 ATP + 495 H2O + KLMA 30190 subunit -> 495 H+ + 495 ADP + 495 phosphate + 18 L-glycine + 33 L-serine + 13 L-glutamate + 26 L-glutamine + 20 L-aspartate + 30 L-alanine + 17 L-asparagine + 17 L-arginine + 28 L-threonine + 4 L-cysteine + 2 L-tryptophan + 17 L-methionine + 33 L-leucine + 19 L-valine + 25 L-isoleucine + 31 L-lysine + 19 L-proline + 6 L-histidine + 14 L-phenylalanine + 10 L-tyrosine in the cytoplasm. r_KLMA_30190_subunit_degradation, no gene assigned.
- 620 ATP + 620 H2O + KLMA 30222 subunit -> 620 H+ + 620 ADP + 620 phosphate + 21 L-glycine + 37 L-serine + 28 L-glutamate + 17 L-glutamine + 34 L-aspartate + 24 L-alanine + 32 L-asparagine + 34 L-arginine + 28 L-threonine + 3 L-cysteine + 7 L-tryptophan + 14 L-methionine + 26 L-leucine + 35 L-valine + 24 L-isoleucine + 43 L-lysine + 15 L-proline + 20 L-histidine + 18 L-phenylalanine + 18 L-tyrosine in the cytoplasm. r_KLMA_30222_subunit_degradation, no gene assigned.
- 986 ATP + 986 H2O + KLMA 30229 subunit -> 986 H+ + 986 ADP + 986 phosphate + 46 L-glycine + 58 L-serine + 88 L-glutamate + 35 L-glutamine + 56 L-aspartate + 50 L-alanine + 28 L-asparagine + 42 L-arginine + 30 L-threonine + L-cysteine + 3 L-tryptophan + 17 L-methionine + 65 L-leucine + 46 L-valine + 46 L-isoleucine + 79 L-lysine + 29 L-proline + 8 L-histidine + 24 L-phenylalanine + 9 L-tyrosine in the cytoplasm. r_KLMA_30229_subunit_degradation, no gene assigned.
- 763 ATP + 763 H2O + KLMA 30307 subunit -> 763 H+ + 763 ADP + 763 phosphate + 27 L-glycine + 51 L-serine + 43 L-glutamate + 33 L-glutamine + 41 L-aspartate + 32 L-alanine + 25 L-asparagine + 32 L-arginine + 27 L-threonine + 7 L-cysteine + 2 L-tryptophan + 11 L-methionine + 48 L-leucine + 34 L-valine + 53 L-isoleucine + 64 L-lysine + 20 L-proline + 9 L-histidine + 22 L-phenylalanine + 7 L-tyrosine in the cytoplasm. r_KLMA_30307_subunit_degradation, no gene assigned.
- 596 ATP + 596 H2O + KLMA 30382 subunit -> 596 H+ + 596 ADP + 596 phosphate + 45 L-glycine + 92 L-serine + 61 L-glutamate + 10 L-glutamine + 48 L-aspartate + 19 L-alanine + 10 L-asparagine + 24 L-arginine + 12 L-threonine + L-cysteine + 2 L-tryptophan + 5 L-methionine + 11 L-leucine + 12 L-valine + 13 L-isoleucine + 50 L-lysine + 18 L-proline + 2 L-histidine + 15 L-phenylalanine + 10 L-tyrosine in the cytoplasm. r_KLMA_30382_subunit_degradation, no gene assigned.
- 1019 ATP + 1019 H2O + KLMA 30393 subunit -> 1019 H+ + 1019 ADP + 1019 phosphate + 43 L-glycine + 48 L-serine + 71 L-glutamate + 35 L-glutamine + 59 L-aspartate + 38 L-alanine + 45 L-asparagine + 29 L-arginine + 47 L-threonine + 3 L-cysteine + 7 L-tryptophan + 17 L-methionine + 77 L-leucine + 42 L-valine + 50 L-isoleucine + 93 L-lysine + 27 L-proline + 17 L-histidine + 24 L-phenylalanine + 13 L-tyrosine in the cytoplasm. r_KLMA_30393_subunit_degradation, no gene assigned.
- 725 ATP + 725 H2O + KLMA 30479 subunit -> 725 H+ + 725 ADP + 725 phosphate + 35 L-glycine + 32 L-serine + 42 L-glutamate + 30 L-glutamine + 28 L-aspartate + 39 L-alanine + 30 L-asparagine + 35 L-arginine + 37 L-threonine + 6 L-tryptophan + 8 L-methionine + 59 L-leucine + 33 L-valine + 19 L-isoleucine + 52 L-lysine + 21 L-proline + 18 L-histidine + 15 L-phenylalanine + 20 L-tyrosine in the cytoplasm. r_KLMA_30479_subunit_degradation, no gene assigned.
- 252 ATP + 252 H2O + KLMA 30507 subunit -> 252 H+ + 252 ADP + 252 phosphate + 7 L-glycine + 15 L-serine + 20 L-glutamate + 10 L-glutamine + 8 L-aspartate + 18 L-alanine + 12 L-asparagine + 16 L-arginine + 9 L-threonine + 6 L-methionine + 16 L-leucine + 12 L-valine + 5 L-isoleucine + 26 L-lysine + 7 L-proline + 2 L-histidine + 5 L-phenylalanine + L-tyrosine in the cytoplasm. r_KLMA_30507_subunit_degradation, no gene assigned.
- 670 ATP + 670 H2O + KLMA 30511 subunit -> 670 H+ + 670 ADP + 670 phosphate + 28 L-glycine + 35 L-serine + 42 L-glutamate + 18 L-glutamine + 35 L-aspartate + 29 L-alanine + 21 L-asparagine + 18 L-arginine + 33 L-threonine + 4 L-cysteine + 2 L-tryptophan + 6 L-methionine + 43 L-leucine + 40 L-valine + 25 L-isoleucine + 78 L-lysine + 22 L-proline + 9 L-histidine + 18 L-phenylalanine + 11 L-tyrosine in the cytoplasm. r_KLMA_30511_subunit_degradation, no gene assigned.
- 633 ATP + 633 H2O + KLMA 30548 subunit -> 633 H+ + 633 ADP + 633 phosphate + 28 L-glycine + 32 L-serine + 32 L-glutamate + 20 L-glutamine + 32 L-aspartate + 38 L-alanine + 24 L-asparagine + 33 L-arginine + 28 L-threonine + 5 L-cysteine + L-tryptophan + 15 L-methionine + 52 L-leucine + 27 L-valine + 34 L-isoleucine + 41 L-lysine + 17 L-proline + 6 L-histidine + 14 L-phenylalanine + 9 L-tyrosine in the cytoplasm. r_KLMA_30548_subunit_degradation, no gene assigned.
- 614 ATP + 614 H2O + KLMA 30549 subunit -> 614 H+ + 614 ADP + 614 phosphate + 18 L-glycine + 43 L-serine + 43 L-glutamate + 22 L-glutamine + 34 L-aspartate + 28 L-alanine + 24 L-asparagine + 25 L-arginine + 15 L-threonine + 2 L-cysteine + 10 L-methionine + 38 L-leucine + 26 L-valine + 29 L-isoleucine + 60 L-lysine + 21 L-proline + 18 L-histidine + 12 L-phenylalanine + 6 L-tyrosine in the cytoplasm. r_KLMA_30549_subunit_degradation, no gene assigned.
- 328 ATP + 328 H2O + KLMA 30656 subunit -> 328 H+ + 328 ADP + 328 phosphate + 10 L-glycine + 16 L-serine + 34 L-glutamate + 12 L-glutamine + 18 L-aspartate + 18 L-alanine + 14 L-asparagine + 15 L-arginine + 12 L-threonine + L-tryptophan + 3 L-methionine + 15 L-leucine + 9 L-valine + 7 L-isoleucine + 46 L-lysine + 4 L-proline + 2 L-histidine + 10 L-phenylalanine + 8 L-tyrosine in the cytoplasm. r_KLMA_30656_subunit_degradation, no gene assigned.
- 393 ATP + 393 H2O + KLMA 40011 subunit -> 393 H+ + 393 ADP + 393 phosphate + 13 L-glycine + 26 L-serine + 30 L-glutamate + 22 L-glutamine + 26 L-aspartate + 22 L-alanine + 14 L-asparagine + 16 L-arginine + 10 L-threonine + L-cysteine + 2 L-tryptophan + 8 L-methionine + 19 L-leucine + 14 L-valine + 14 L-isoleucine + 41 L-lysine + 7 L-proline + 5 L-histidine + 9 L-phenylalanine + 5 L-tyrosine in the cytoplasm. r_KLMA_40011_subunit_degradation, no gene assigned.
- 670 ATP + 670 H2O + KLMA 40012 subunit -> 670 H+ + 670 ADP + 670 phosphate + 31 L-glycine + 36 L-serine + 45 L-glutamate + 21 L-glutamine + 35 L-aspartate + 24 L-alanine + 18 L-asparagine + 35 L-arginine + 27 L-threonine + 5 L-cysteine + 8 L-tryptophan + 9 L-methionine + 39 L-leucine + 30 L-valine + 29 L-isoleucine + 59 L-lysine + 26 L-proline + 11 L-histidine + 18 L-phenylalanine + 11 L-tyrosine in the cytoplasm. r_KLMA_40012_subunit_degradation, no gene assigned.
- 1643 ATP + 1643 H2O + KLMA 40072 subunit -> 1643 H+ + 1643 ADP + 1643 phosphate + 58 L-glycine + 97 L-serine + 135 L-glutamate + 50 L-glutamine + 92 L-aspartate + 70 L-alanine + 51 L-asparagine + 73 L-arginine + 63 L-threonine + 10 L-cysteine + 7 L-tryptophan + 30 L-methionine + 92 L-leucine + 91 L-valine + 63 L-isoleucine + 118 L-lysine + 61 L-proline + 22 L-histidine + 51 L-phenylalanine + 31 L-tyrosine in the cytoplasm. r_KLMA_40072_subunit_degradation, no gene assigned.
- 6388 ATP + 6388 H2O + KLMA 40168 subunit -> 6388 H+ + 6388 ADP + 6388 phosphate + 198 L-glycine + 436 L-serine + 452 L-glutamate + 185 L-glutamine + 349 L-aspartate + 264 L-alanine + 279 L-asparagine + 195 L-arginine + 259 L-threonine + 53 L-cysteine + 59 L-tryptophan + 108 L-methionine + 550 L-leucine + 288 L-valine + 314 L-isoleucine + 338 L-lysine + 161 L-proline + 78 L-histidine + 215 L-phenylalanine + 134 L-tyrosine in the cytoplasm. r_KLMA_40168_subunit_degradation, no gene assigned.
- 2312 ATP + 2312 H2O + KLMA 40228 subunit -> 2312 H+ + 2312 ADP + 2312 phosphate + 48 L-glycine + 180 L-serine + 114 L-glutamate + 61 L-glutamine + 95 L-aspartate + 98 L-alanine + 106 L-asparagine + 57 L-arginine + 113 L-threonine + 14 L-cysteine + 10 L-tryptophan + 35 L-methionine + 236 L-leucine + 125 L-valine + 133 L-isoleucine + 134 L-lysine + 47 L-proline + 30 L-histidine + 94 L-phenylalanine + 50 L-tyrosine in the cytoplasm. r_KLMA_40228_subunit_degradation, no gene assigned.
- 380 ATP + 380 H2O + KLMA 40243 subunit -> 380 H+ + 380 ADP + 380 phosphate + 14 L-glycine + 8 L-serine + 30 L-glutamate + 11 L-glutamine + 13 L-aspartate + 9 L-alanine + 21 L-asparagine + 23 L-arginine + 16 L-threonine + L-cysteine + L-tryptophan + 6 L-methionine + 23 L-leucine + 18 L-valine + 19 L-isoleucine + 33 L-lysine + 13 L-proline + 7 L-histidine + 20 L-phenylalanine + 8 L-tyrosine in the cytoplasm. r_KLMA_40243_subunit_degradation, no gene assigned.
- 503 ATP + 503 H2O + KLMA 40251 subunit -> 503 H+ + 503 ADP + 503 phosphate + 10 L-glycine + 41 L-serine + 30 L-glutamate + 14 L-glutamine + 24 L-aspartate + 22 L-alanine + 21 L-asparagine + 9 L-arginine + 27 L-threonine + 2 L-tryptophan + 4 L-methionine + 40 L-leucine + 33 L-valine + 21 L-isoleucine + 52 L-lysine + 14 L-proline + 6 L-histidine + 11 L-phenylalanine + 7 L-tyrosine in the cytoplasm. r_KLMA_40251_subunit_degradation, no gene assigned.
- 1041 ATP + 1041 H2O + KLMA 40302 subunit -> 1041 H+ + 1041 ADP + 1041 phosphate + 40 L-glycine + 64 L-serine + 83 L-glutamate + 16 L-glutamine + 60 L-aspartate + 45 L-alanine + 38 L-asparagine + 42 L-arginine + 40 L-threonine + 5 L-cysteine + 14 L-tryptophan + 12 L-methionine + 65 L-leucine + 46 L-valine + 53 L-isoleucine + 63 L-lysine + 51 L-proline + 21 L-histidine + 23 L-phenylalanine + 21 L-tyrosine in the cytoplasm. r_KLMA_40302_subunit_degradation, no gene assigned.
- 1579 ATP + 1579 H2O + KLMA 40328 subunit -> 1579 H+ + 1579 ADP + 1579 phosphate + 48 L-glycine + 111 L-serine + 92 L-glutamate + 41 L-glutamine + 70 L-aspartate + 91 L-alanine + 61 L-asparagine + 51 L-arginine + 68 L-threonine + 15 L-cysteine + 7 L-tryptophan + 21 L-methionine + 137 L-leucine + 70 L-valine + 89 L-isoleucine + 96 L-lysine + 52 L-proline + 18 L-histidine + 47 L-phenylalanine + 31 L-tyrosine in the cytoplasm. r_KLMA_40328_subunit_degradation, no gene assigned.
- 534 ATP + 534 H2O + KLMA 40369 subunit -> 534 H+ + 534 ADP + 534 phosphate + 26 L-glycine + 30 L-serine + 44 L-glutamate + 13 L-glutamine + 27 L-aspartate + 14 L-alanine + 20 L-asparagine + 20 L-arginine + 17 L-threonine + 5 L-cysteine + 7 L-tryptophan + 7 L-methionine + 39 L-leucine + 30 L-valine + 24 L-isoleucine + 41 L-lysine + 9 L-proline + 15 L-histidine + 14 L-phenylalanine + 10 L-tyrosine in the cytoplasm. r_KLMA_40369_subunit_degradation, no gene assigned.
- 367 ATP + 367 H2O + KLMA 40375 subunit -> 367 H+ + 367 ADP + 367 phosphate + 13 L-glycine + 15 L-serine + 21 L-glutamate + 19 L-glutamine + 16 L-aspartate + 17 L-alanine + 11 L-asparagine + 25 L-arginine + 17 L-threonine + L-cysteine + L-tryptophan + 4 L-methionine + 30 L-leucine + 20 L-valine + 12 L-isoleucine + 17 L-lysine + 15 L-proline + 9 L-histidine + 13 L-phenylalanine + 8 L-tyrosine in the cytoplasm. r_KLMA_40375_subunit_degradation, no gene assigned.
- 577 ATP + 577 H2O + KLMA 40422 subunit -> 577 H+ + 577 ADP + 577 phosphate + 25 L-glycine + 49 L-serine + 23 L-glutamate + 12 L-glutamine + 35 L-aspartate + 22 L-alanine + 24 L-asparagine + 21 L-arginine + 27 L-threonine + 4 L-cysteine + 6 L-tryptophan + 6 L-methionine + 45 L-leucine + 36 L-valine + 26 L-isoleucine + 33 L-lysine + 14 L-proline + 10 L-histidine + 10 L-phenylalanine + 17 L-tyrosine in the cytoplasm. r_KLMA_40422_subunit_degradation, no gene assigned.
- 565 ATP + 565 H2O + KLMA 40430 subunit -> 565 H+ + 565 ADP + 565 phosphate + 26 L-glycine + 26 L-serine + 31 L-glutamate + 20 L-glutamine + 19 L-aspartate + 38 L-alanine + 12 L-asparagine + 30 L-arginine + 32 L-threonine + 6 L-cysteine + 2 L-tryptophan + 13 L-methionine + 40 L-leucine + 30 L-valine + 33 L-isoleucine + 32 L-lysine + 18 L-proline + 8 L-histidine + 14 L-phenylalanine + 6 L-tyrosine in the cytoplasm. r_KLMA_40430_subunit_degradation, no gene assigned.
- 252 ATP + 252 H2O + KLMA 40431 subunit -> 252 H+ + 252 ADP + 252 phosphate + 10 L-glycine + 23 L-serine + 11 L-glutamate + 18 L-glutamine + 17 L-aspartate + 6 L-alanine + 12 L-asparagine + 9 L-arginine + 7 L-threonine + L-tryptophan + 4 L-methionine + 12 L-leucine + 9 L-valine + 12 L-isoleucine + 30 L-lysine + 3 L-proline + 4 L-histidine + 7 L-phenylalanine in the cytoplasm. r_KLMA_40431_subunit_degradation, no gene assigned.
- 347 ATP + 347 H2O + KLMA 40435 subunit -> 347 H+ + 347 ADP + 347 phosphate + 22 L-glycine + 25 L-serine + 36 L-glutamate + 11 L-glutamine + 11 L-aspartate + 24 L-alanine + 7 L-asparagine + 11 L-arginine + 15 L-threonine + 2 L-cysteine + L-tryptophan + 7 L-methionine + 25 L-leucine + 18 L-valine + 14 L-isoleucine + 14 L-lysine + 3 L-proline + 5 L-histidine + 8 L-phenylalanine + 9 L-tyrosine in the cytoplasm. r_KLMA_40435_subunit_degradation, no gene assigned.
- 1004 ATP + 1004 H2O + KLMA 40500 subunit -> 1004 H+ + 1004 ADP + 1004 phosphate + 21 L-glycine + 69 L-serine + 58 L-glutamate + 34 L-glutamine + 43 L-aspartate + 34 L-alanine + 37 L-asparagine + 26 L-arginine + 60 L-threonine + 10 L-cysteine + 5 L-tryptophan + 16 L-methionine + 108 L-leucine + 48 L-valine + 51 L-isoleucine + 55 L-lysine + 41 L-proline + 12 L-histidine + 23 L-phenylalanine + 23 L-tyrosine in the cytoplasm. r_KLMA_40500_subunit_degradation, no gene assigned.
- 708 ATP + 708 H2O + KLMA 40503 subunit -> 708 H+ + 708 ADP + 708 phosphate + 17 L-glycine + 56 L-serine + 46 L-glutamate + 26 L-glutamine + 40 L-aspartate + 24 L-alanine + 42 L-asparagine + 16 L-arginine + 30 L-threonine + 3 L-cysteine + 7 L-tryptophan + 6 L-methionine + 51 L-leucine + 39 L-valine + 44 L-isoleucine + 43 L-lysine + 16 L-proline + 8 L-histidine + 22 L-phenylalanine + 10 L-tyrosine in the cytoplasm. r_KLMA_40503_subunit_degradation, no gene assigned.
- 27 ATP + 27 H2O + KLMA 40522 sp -> 27 H+ + 27 ADP + 27 phosphate + L-glycine + L-serine + 2 L-aspartate + 2 L-alanine + 2 L-arginine + 3 L-threonine + L-methionine + L-leucine + L-valine + L-isoleucine + 4 L-lysine + L-proline + L-phenylalanine in the cytoplasm. r_KLMA_40522_SP_degradation, no gene assigned.
- 235 ATP + 235 H2O + KLMA 40546 subunit -> 235 H+ + 235 ADP + 235 phosphate + 12 L-glycine + 10 L-serine + 10 L-glutamate + 7 L-glutamine + 10 L-aspartate + 12 L-alanine + 5 L-asparagine + 9 L-arginine + 10 L-threonine + L-cysteine + L-tryptophan + 7 L-methionine + 17 L-leucine + 17 L-valine + 9 L-isoleucine + 13 L-lysine + 8 L-proline + 7 L-histidine + 9 L-phenylalanine + 8 L-tyrosine in the cytoplasm. r_KLMA_40546_subunit_degradation, no gene assigned.
- 1523 ATP + 1523 H2O + KLMA 40555 subunit -> 1523 H+ + 1523 ADP + 1523 phosphate + 70 L-glycine + 74 L-serine + 127 L-glutamate + 35 L-glutamine + 91 L-aspartate + 67 L-alanine + 48 L-asparagine + 67 L-arginine + 66 L-threonine + 5 L-cysteine + 11 L-tryptophan + 30 L-methionine + 89 L-leucine + 52 L-valine + 65 L-isoleucine + 128 L-lysine + 48 L-proline + 21 L-histidine + 49 L-phenylalanine + 30 L-tyrosine in the cytoplasm. r_KLMA_40555_subunit_degradation, no gene assigned.
- 585 ATP + 585 H2O + KLMA 40579 subunit -> 585 H+ + 585 ADP + 585 phosphate + 11 L-glycine + 27 L-serine + 31 L-glutamate + 23 L-glutamine + 30 L-aspartate + 17 L-alanine + 37 L-asparagine + 23 L-arginine + 19 L-threonine + 5 L-cysteine + 4 L-tryptophan + 9 L-methionine + 54 L-leucine + 20 L-valine + 32 L-isoleucine + 42 L-lysine + 11 L-proline + 9 L-histidine + 17 L-phenylalanine + 30 L-tyrosine in the cytoplasm. r_KLMA_40579_subunit_degradation, no gene assigned.
- 92 ATP + 92 H2O + KLMA 40607 subunit -> 92 H+ + 92 ADP + 92 phosphate + L-glycine + 3 L-serine + 2 L-glutamate + 2 L-glutamine + L-aspartate + 9 L-alanine + 2 L-asparagine + 7 L-arginine + 7 L-threonine + 3 L-methionine + 5 L-leucine + 8 L-valine + 3 L-isoleucine + 11 L-lysine + 3 L-proline + 2 L-histidine + 2 L-phenylalanine + L-tyrosine in the cytoplasm. r_KLMA_40607_subunit_degradation, no gene assigned.
- 998 ATP + 998 H2O + KLMA 40619 subunit -> 998 H+ + 998 ADP + 998 phosphate + 39 L-glycine + 51 L-serine + 65 L-glutamate + 30 L-glutamine + 43 L-aspartate + 52 L-alanine + 30 L-asparagine + 47 L-arginine + 37 L-threonine + 7 L-cysteine + 3 L-tryptophan + 21 L-methionine + 75 L-leucine + 51 L-valine + 43 L-isoleucine + 55 L-lysine + 40 L-proline + 21 L-histidine + 30 L-phenylalanine + 29 L-tyrosine in the cytoplasm. r_KLMA_40619_subunit_degradation, no gene assigned.
- 921 ATP + 921 H2O + KLMA 50045 subunit -> 921 H+ + 921 ADP + 921 phosphate + 19 L-glycine + 56 L-serine + 62 L-glutamate + 28 L-glutamine + 47 L-aspartate + 45 L-alanine + 40 L-asparagine + 30 L-arginine + 40 L-threonine + 5 L-cysteine + 6 L-tryptophan + 14 L-methionine + 67 L-leucine + 42 L-valine + 43 L-isoleucine + 73 L-lysine + 25 L-proline + 13 L-histidine + 36 L-phenylalanine + 19 L-tyrosine in the cytoplasm. r_KLMA_50045_subunit_degradation, no gene assigned.
- 1389 ATP + 1389 H2O + KLMA 50057 subunit -> 1389 H+ + 1389 ADP + 1389 phosphate + 60 L-glycine + 61 L-serine + 97 L-glutamate + 34 L-glutamine + 61 L-aspartate + 74 L-alanine + 40 L-asparagine + 59 L-arginine + 52 L-threonine + 11 L-cysteine + 8 L-tryptophan + 31 L-methionine + 94 L-leucine + 77 L-valine + 82 L-isoleucine + 86 L-lysine + 45 L-proline + 25 L-histidine + 45 L-phenylalanine + 28 L-tyrosine in the cytoplasm. r_KLMA_50057_subunit_degradation, no gene assigned.
- 742 ATP + 742 H2O + KLMA 50085 subunit -> 742 H+ + 742 ADP + 742 phosphate + 41 L-glycine + 51 L-serine + 37 L-glutamate + 29 L-glutamine + 56 L-aspartate + 26 L-alanine + 33 L-asparagine + 26 L-arginine + 37 L-threonine + 7 L-cysteine + 10 L-tryptophan + 9 L-methionine + 42 L-leucine + 31 L-valine + 35 L-isoleucine + 30 L-lysine + 18 L-proline + 15 L-histidine + 18 L-phenylalanine + 21 L-tyrosine in the cytoplasm. r_KLMA_50085_subunit_degradation, no gene assigned.
- 391 ATP + 391 H2O + KLMA 50119 subunit -> 391 H+ + 391 ADP + 391 phosphate + 10 L-glycine + 17 L-serine + 45 L-glutamate + 14 L-glutamine + 25 L-aspartate + 20 L-alanine + 13 L-asparagine + 19 L-arginine + 10 L-threonine + 5 L-cysteine + 6 L-tryptophan + 8 L-methionine + 22 L-leucine + 18 L-valine + 11 L-isoleucine + 31 L-lysine + 7 L-proline + 6 L-histidine + 5 L-phenylalanine + 10 L-tyrosine in the cytoplasm. r_KLMA_50119_subunit_degradation, no gene assigned.
- 2600 ATP + 2600 H2O + KLMA 50186 subunit -> 2600 H+ + 2600 ADP + 2600 phosphate + 84 L-glycine + 185 L-serine + 119 L-glutamate + 82 L-glutamine + 121 L-aspartate + 99 L-alanine + 116 L-asparagine + 90 L-arginine + 105 L-threonine + 34 L-cysteine + 21 L-tryptophan + 53 L-methionine + 221 L-leucine + 100 L-valine + 121 L-isoleucine + 172 L-lysine + 81 L-proline + 38 L-histidine + 94 L-phenylalanine + 65 L-tyrosine in the cytoplasm. r_KLMA_50186_subunit_degradation, no gene assigned.
- 27 ATP + 27 H2O + KLMA 50194 sp -> 27 H+ + 27 ADP + 27 phosphate + 2 L-serine + 2 L-glutamine + L-aspartate + 2 L-asparagine + L-arginine + L-threonine + L-methionine + L-valine + 3 L-isoleucine + 4 L-lysine + L-histidine + 2 L-phenylalanine in the cytoplasm. r_KLMA_50194_SP_degradation, no gene assigned.
- 1391 ATP + 1391 H2O + KLMA 50208 subunit -> 1391 H+ + 1391 ADP + 1391 phosphate + 47 L-glycine + 103 L-serine + 122 L-glutamate + 38 L-glutamine + 100 L-aspartate + 60 L-alanine + 56 L-asparagine + 34 L-arginine + 50 L-threonine + 2 L-cysteine + 10 L-tryptophan + 25 L-methionine + 107 L-leucine + 41 L-valine + 54 L-isoleucine + 117 L-lysine + 27 L-proline + 10 L-histidine + 40 L-phenylalanine + 28 L-tyrosine in the cytoplasm. r_KLMA_50208_subunit_degradation, no gene assigned.
- 2254 ATP + 2254 H2O + KLMA 50291 subunit -> 2254 H+ + 2254 ADP + 2254 phosphate + 86 L-glycine + 156 L-serine + 143 L-glutamate + 61 L-glutamine + 130 L-aspartate + 95 L-alanine + 89 L-asparagine + 55 L-arginine + 95 L-threonine + 11 L-cysteine + 10 L-tryptophan + 23 L-methionine + 145 L-leucine + 146 L-valine + 122 L-isoleucine + 185 L-lysine + 48 L-proline + 29 L-histidine + 72 L-phenylalanine + 34 L-tyrosine in the cytoplasm. r_KLMA_50291_subunit_degradation, no gene assigned.
- 670 ATP + 670 H2O + KLMA 50311 subunit -> 670 H+ + 670 ADP + 670 phosphate + 26 L-glycine + 37 L-serine + 52 L-glutamate + 20 L-glutamine + 34 L-aspartate + 39 L-alanine + 23 L-asparagine + 18 L-arginine + 17 L-threonine + 3 L-cysteine + 2 L-tryptophan + 7 L-methionine + 55 L-leucine + 25 L-valine + 29 L-isoleucine + 74 L-lysine + 15 L-proline + 9 L-histidine + 17 L-phenylalanine + 15 L-tyrosine in the cytoplasm. r_KLMA_50311_subunit_degradation, no gene assigned.
- 956 ATP + 956 H2O + KLMA 50356 subunit -> 956 H+ + 956 ADP + 956 phosphate + 44 L-glycine + 61 L-serine + 46 L-glutamate + 25 L-glutamine + 53 L-aspartate + 30 L-alanine + 40 L-asparagine + 32 L-arginine + 50 L-threonine + 15 L-cysteine + 16 L-tryptophan + 15 L-methionine + 71 L-leucine + 62 L-valine + 45 L-isoleucine + 56 L-lysine + 19 L-proline + 13 L-histidine + 29 L-phenylalanine + 15 L-tyrosine in the cytoplasm. r_KLMA_50356_subunit_degradation, no gene assigned.
- 687 ATP + 687 H2O + KLMA 50378 subunit -> 687 H+ + 687 ADP + 687 phosphate + 29 L-glycine + 40 L-serine + 43 L-glutamate + 28 L-glutamine + 32 L-aspartate + 56 L-alanine + 26 L-asparagine + 32 L-arginine + 27 L-threonine + 2 L-cysteine + 5 L-tryptophan + 8 L-methionine + 48 L-leucine + 28 L-valine + 25 L-isoleucine + 50 L-lysine + 23 L-proline + 2 L-histidine + 13 L-phenylalanine + 13 L-tyrosine in the cytoplasm. r_KLMA_50378_subunit_degradation, no gene assigned.
- 315 ATP + 315 H2O + KLMA 50385 subunit -> 315 H+ + 315 ADP + 315 phosphate + 12 L-glycine + 18 L-serine + 28 L-glutamate + 11 L-glutamine + 19 L-aspartate + 11 L-alanine + 14 L-asparagine + 17 L-arginine + 7 L-threonine + 3 L-tryptophan + 6 L-methionine + 14 L-leucine + 16 L-valine + 11 L-isoleucine + 35 L-lysine + 4 L-proline + 3 L-histidine + 6 L-phenylalanine + 9 L-tyrosine in the cytoplasm. r_KLMA_50385_subunit_degradation, no gene assigned.
- 1569 ATP + 1569 H2O + KLMA 50424 subunit -> 1569 H+ + 1569 ADP + 1569 phosphate + 52 L-glycine + 116 L-serine + 92 L-glutamate + 48 L-glutamine + 53 L-aspartate + 59 L-alanine + 62 L-asparagine + 34 L-arginine + 63 L-threonine + 16 L-cysteine + 8 L-tryptophan + 18 L-methionine + 142 L-leucine + 74 L-valine + 65 L-isoleucine + 110 L-lysine + 52 L-proline + 24 L-histidine + 73 L-phenylalanine + 47 L-tyrosine in the cytoplasm. r_KLMA_50424_subunit_degradation, no gene assigned.
- 1166 ATP + 1166 H2O + KLMA 50430 subunit -> 1166 H+ + 1166 ADP + 1166 phosphate + 52 L-glycine + 65 L-serine + 86 L-glutamate + 48 L-glutamine + 76 L-aspartate + 69 L-alanine + 36 L-asparagine + 49 L-arginine + 35 L-threonine + 2 L-cysteine + 3 L-tryptophan + 20 L-methionine + 75 L-leucine + 54 L-valine + 34 L-isoleucine + 97 L-lysine + 31 L-proline + 9 L-histidine + 46 L-phenylalanine + 11 L-tyrosine in the cytoplasm. r_KLMA_50430_subunit_degradation, no gene assigned.
- 785 ATP + 785 H2O + KLMA 50445 subunit -> 785 H+ + 785 ADP + 785 phosphate + 25 L-glycine + 36 L-serine + 69 L-glutamate + 28 L-glutamine + 50 L-aspartate + 38 L-alanine + 24 L-asparagine + 28 L-arginine + 22 L-threonine + 4 L-cysteine + 4 L-tryptophan + 8 L-methionine + 57 L-leucine + 35 L-valine + 29 L-isoleucine + 70 L-lysine + 25 L-proline + 8 L-histidine + 22 L-phenylalanine + 23 L-tyrosine in the cytoplasm. r_KLMA_50445_subunit_degradation, no gene assigned.
- 1216 ATP + 1216 H2O + KLMA 50487 subunit -> 1216 H+ + 1216 ADP + 1216 phosphate + 55 L-glycine + 78 L-serine + 68 L-glutamate + 34 L-glutamine + 67 L-aspartate + 47 L-alanine + 38 L-asparagine + 36 L-arginine + 56 L-threonine + 13 L-cysteine + 19 L-tryptophan + 19 L-methionine + 97 L-leucine + 75 L-valine + 55 L-isoleucine + 85 L-lysine + 20 L-proline + 20 L-histidine + 38 L-phenylalanine + 17 L-tyrosine in the cytoplasm. r_KLMA_50487_subunit_degradation, no gene assigned.
- 196 ATP + 196 H2O + KLMA 50559 subunit -> 196 H+ + 196 ADP + 196 phosphate + 13 L-glycine + 7 L-serine + 7 L-glutamate + 7 L-glutamine + 8 L-aspartate + 5 L-alanine + 5 L-asparagine + 7 L-arginine + 12 L-threonine + 4 L-cysteine + 2 L-methionine + 14 L-leucine + 9 L-valine + 9 L-isoleucine + 25 L-lysine + 4 L-proline + 5 L-histidine + 4 L-phenylalanine + 5 L-tyrosine in the cytoplasm. r_KLMA_50559_subunit_degradation, no gene assigned.
- 237 ATP + 237 H2O + KLMA 60062 subunit -> 237 H+ + 237 ADP + 237 phosphate + 5 L-glycine + 8 L-serine + 8 L-glutamate + 10 L-glutamine + 14 L-aspartate + 8 L-alanine + 6 L-asparagine + 15 L-arginine + 11 L-threonine + 2 L-cysteine + 2 L-tryptophan + 6 L-methionine + 20 L-leucine + 14 L-valine + 9 L-isoleucine + 18 L-lysine + 5 L-proline + 9 L-histidine + 5 L-phenylalanine + 9 L-tyrosine in the cytoplasm. r_KLMA_60062_subunit_degradation, no gene assigned.
- 3244 ATP + 3244 H2O + KLMA 60122 subunit -> 3244 H+ + 3244 ADP + 3244 phosphate + 74 L-glycine + 229 L-serine + 175 L-glutamate + 96 L-glutamine + 148 L-aspartate + 126 L-alanine + 136 L-asparagine + 125 L-arginine + 126 L-threonine + 27 L-cysteine + 19 L-tryptophan + 51 L-methionine + 323 L-leucine + 150 L-valine + 175 L-isoleucine + 174 L-lysine + 76 L-proline + 47 L-histidine + 124 L-phenylalanine + 96 L-tyrosine in the cytoplasm. r_KLMA_60122_subunit_degradation, no gene assigned.
- 379 ATP + 379 H2O + KLMA 60136 subunit -> 379 H+ + 379 ADP + 379 phosphate + 13 L-glycine + 19 L-serine + 22 L-glutamate + 12 L-glutamine + 15 L-aspartate + 15 L-alanine + 19 L-asparagine + 19 L-arginine + 13 L-threonine + 2 L-cysteine + 2 L-tryptophan + 8 L-methionine + 28 L-leucine + 13 L-valine + 18 L-isoleucine + 27 L-lysine + 15 L-proline + 9 L-histidine + 14 L-phenylalanine + 10 L-tyrosine in the cytoplasm. r_KLMA_60136_subunit_degradation, no gene assigned.
- 2194 ATP + 2194 H2O + KLMA 60153 subunit -> 2194 H+ + 2194 ADP + 2194 phosphate + 45 L-glycine + 153 L-serine + 99 L-glutamate + 65 L-glutamine + 86 L-aspartate + 82 L-alanine + 121 L-asparagine + 45 L-arginine + 98 L-threonine + 21 L-cysteine + 25 L-tryptophan + 36 L-methionine + 227 L-leucine + 111 L-valine + 131 L-isoleucine + 126 L-lysine + 42 L-proline + 31 L-histidine + 84 L-phenylalanine + 61 L-tyrosine in the cytoplasm. r_KLMA_60153_subunit_degradation, no gene assigned.
- 570 ATP + 570 H2O + KLMA 60172 subunit -> 570 H+ + 570 ADP + 570 phosphate + 21 L-glycine + 42 L-serine + 65 L-glutamate + 23 L-glutamine + 29 L-aspartate + 35 L-alanine + 10 L-asparagine + 28 L-arginine + 10 L-threonine + 3 L-tryptophan + 7 L-methionine + 31 L-leucine + 22 L-valine + 12 L-isoleucine + 77 L-lysine + 12 L-proline + 4 L-histidine + 6 L-phenylalanine + 3 L-tyrosine in the cytoplasm. r_KLMA_60172_subunit_degradation, no gene assigned.
- 956 ATP + 956 H2O + KLMA 60179 subunit -> 956 H+ + 956 ADP + 956 phosphate + 52 L-glycine + 48 L-serine + 54 L-glutamate + 31 L-glutamine + 39 L-aspartate + 63 L-alanine + 17 L-asparagine + 60 L-arginine + 36 L-threonine + 11 L-cysteine + 5 L-tryptophan + 14 L-methionine + 78 L-leucine + 71 L-valine + 32 L-isoleucine + 46 L-lysine + 28 L-proline + 10 L-histidine + 24 L-phenylalanine + 18 L-tyrosine in the cytoplasm. r_KLMA_60179_subunit_degradation, no gene assigned.
- 425 ATP + 425 H2O + KLMA 60197 subunit -> 425 H+ + 425 ADP + 425 phosphate + 10 L-glycine + 15 L-serine + 27 L-glutamate + 18 L-glutamine + 27 L-aspartate + 17 L-alanine + 9 L-asparagine + 15 L-arginine + 14 L-threonine + 6 L-cysteine + 8 L-tryptophan + 6 L-methionine + 35 L-leucine + 15 L-valine + 20 L-isoleucine + 35 L-lysine + 11 L-proline + 16 L-histidine + 14 L-phenylalanine + 10 L-tyrosine in the cytoplasm. r_KLMA_60197_subunit_degradation, no gene assigned.
- 305 ATP + 305 H2O + KLMA 60232 subunit -> 305 H+ + 305 ADP + 305 phosphate + 13 L-glycine + 26 L-serine + 24 L-glutamate + 10 L-glutamine + 17 L-aspartate + 17 L-alanine + 8 L-asparagine + 9 L-arginine + 7 L-threonine + 6 L-methionine + 14 L-leucine + 13 L-valine + 11 L-isoleucine + 36 L-lysine + 5 L-proline + 5 L-histidine + 9 L-phenylalanine + 6 L-tyrosine in the cytoplasm. r_KLMA_60232_subunit_degradation, no gene assigned.
- 1275 ATP + 1275 H2O + KLMA 60277 subunit -> 1275 H+ + 1275 ADP + 1275 phosphate + 54 L-glycine + 78 L-serine + 82 L-glutamate + 39 L-glutamine + 64 L-aspartate + 70 L-alanine + 47 L-asparagine + 56 L-arginine + 44 L-threonine + 3 L-cysteine + 4 L-tryptophan + 22 L-methionine + 94 L-leucine + 57 L-valine + 44 L-isoleucine + 113 L-lysine + 34 L-proline + 14 L-histidine + 41 L-phenylalanine + 22 L-tyrosine in the cytoplasm. r_KLMA_60277_subunit_degradation, no gene assigned.
- 886 ATP + 886 H2O + KLMA 60396 subunit -> 886 H+ + 886 ADP + 886 phosphate + 36 L-glycine + 50 L-serine + 90 L-glutamate + 20 L-glutamine + 41 L-aspartate + 52 L-alanine + 27 L-asparagine + 52 L-arginine + 29 L-threonine + 5 L-cysteine + 3 L-tryptophan + 13 L-methionine + 48 L-leucine + 42 L-valine + 31 L-isoleucine + 77 L-lysine + 21 L-proline + 8 L-histidine + 27 L-phenylalanine + 11 L-tyrosine in the cytoplasm. r_KLMA_60396_subunit_degradation, no gene assigned.
- 217 ATP + 217 H2O + KLMA 70039 subunit -> 217 H+ + 217 ADP + 217 phosphate + 7 L-glycine + 8 L-serine + 15 L-glutamate + 13 L-glutamine + 8 L-aspartate + 12 L-alanine + 6 L-asparagine + 8 L-arginine + 12 L-threonine + 2 L-cysteine + 3 L-methionine + 16 L-leucine + 14 L-valine + 5 L-isoleucine + 18 L-lysine + 5 L-proline + 5 L-histidine + 2 L-phenylalanine + 9 L-tyrosine in the cytoplasm. r_KLMA_70039_subunit_degradation, no gene assigned.
- 187 ATP + 187 H2O + KLMA 70047 subunit -> 187 H+ + 187 ADP + 187 phosphate + 5 L-glycine + 2 L-serine + 18 L-glutamate + 9 L-glutamine + 6 L-aspartate + 8 L-alanine + 4 L-asparagine + 13 L-arginine + 6 L-threonine + 3 L-methionine + 12 L-leucine + 5 L-valine + 6 L-isoleucine + 35 L-lysine + 4 L-proline + 3 L-histidine + 2 L-phenylalanine + 4 L-tyrosine in the cytoplasm. r_KLMA_70047_subunit_degradation, no gene assigned.
- 27 ATP + 27 H2O + KLMA 70068 sp -> 27 H+ + 27 ADP + 27 phosphate + L-glycine + 2 L-serine + L-aspartate + L-alanine + L-asparagine + 2 L-arginine + 3 L-methionine + 2 L-leucine + L-valine + 3 L-isoleucine + L-lysine + L-histidine + 2 L-phenylalanine in the cytoplasm. r_KLMA_70068_SP_degradation, no gene assigned.
- 669 ATP + 669 H2O + KLMA 70197 subunit -> 669 H+ + 669 ADP + 669 phosphate + 37 L-glycine + 46 L-serine + 23 L-glutamate + 14 L-glutamine + 34 L-aspartate + 29 L-alanine + 21 L-asparagine + 25 L-arginine + 38 L-threonine + 13 L-cysteine + 16 L-tryptophan + 11 L-methionine + 46 L-leucine + 36 L-valine + 24 L-isoleucine + 41 L-lysine + 22 L-proline + 17 L-histidine + 12 L-phenylalanine + 11 L-tyrosine in the cytoplasm. r_KLMA_70197_subunit_degradation, no gene assigned.
- 1076 ATP + 1076 H2O + KLMA 70235 subunit -> 1076 H+ + 1076 ADP + 1076 phosphate + 35 L-glycine + 58 L-serine + 90 L-glutamate + 41 L-glutamine + 57 L-aspartate + 47 L-alanine + 38 L-asparagine + 44 L-arginine + 33 L-threonine + 4 L-cysteine + 4 L-tryptophan + 15 L-methionine + 79 L-leucine + 35 L-valine + 49 L-isoleucine + 99 L-lysine + 31 L-proline + 14 L-histidine + 36 L-phenylalanine + 20 L-tyrosine in the cytoplasm. r_KLMA_70235_subunit_degradation, no gene assigned.
- 791 ATP + 791 H2O + KLMA 70238 subunit -> 791 H+ + 791 ADP + 791 phosphate + 27 L-glycine + 43 L-serine + 103 L-glutamate + 24 L-glutamine + 64 L-aspartate + 37 L-alanine + 30 L-asparagine + 29 L-arginine + 22 L-threonine + 2 L-cysteine + 3 L-tryptophan + 12 L-methionine + 43 L-leucine + 27 L-valine + 22 L-isoleucine + 72 L-lysine + 10 L-proline + 5 L-histidine + 16 L-phenylalanine + 19 L-tyrosine in the cytoplasm. r_KLMA_70238_subunit_degradation, no gene assigned.
- 678 ATP + 678 H2O + KLMA 70282 subunit -> 678 H+ + 678 ADP + 678 phosphate + 10 L-glycine + 50 L-serine + 39 L-glutamate + 21 L-glutamine + 22 L-aspartate + 21 L-alanine + 35 L-asparagine + 15 L-arginine + 22 L-threonine + 6 L-cysteine + 9 L-tryptophan + 13 L-methionine + 72 L-leucine + 23 L-valine + 29 L-isoleucine + 39 L-lysine + 24 L-proline + 14 L-histidine + 33 L-phenylalanine + 26 L-tyrosine in the cytoplasm. r_KLMA_70282_subunit_degradation, no gene assigned.
- 325 ATP + 325 H2O + KLMA 70284 subunit -> 325 H+ + 325 ADP + 325 phosphate + 6 L-glycine + 33 L-serine + 32 L-glutamate + 7 L-glutamine + 25 L-aspartate + 20 L-alanine + 9 L-asparagine + 12 L-arginine + 8 L-threonine + 3 L-methionine + 17 L-leucine + 18 L-valine + 11 L-isoleucine + 39 L-lysine + 3 L-proline + 2 L-histidine + 5 L-phenylalanine + L-tyrosine in the cytoplasm. r_KLMA_70284_subunit_degradation, no gene assigned.